AGORA2 Escherichia coli KTE127: Unassigned
Organism: Escherichia coli KTE127
5 reactions and 8 genes.

1. Propanoate:CoA ligase (AMP-forming) irreversible (r0318i)
   ATP + H+ + Propionate => Propinol adenylate + Diphosphate  (cytosol)
   Genes: A1YE_RS22310 or WP_000078200.1

2. Propinol Adenylate:Coa Ligase (AMP-Forming) Ec:6.2.1.17 Ec:6.2.1.1 (r0220)
   Propinol adenylate + CoA <=> AMP + H+ + Propanoyl-CoA  (cytosol)
   Genes: WP_000078200.1 or A1YE_RS22310
   MetaNetX MNXR5630

3. ATP:(R)-Glycerate 3-Phosphotransferase Ec:2.7.1.31 (r0339)
   ATP + D-glycerate => 3-Phospho-D-glycerate + ADP + H+  (cytosol)
   Genes: (A1YE_RS17840 or WP_001309311.1) or (WP_001302086.1 or A1YE_RS11985 or A1YE_RS07360)
   MetaNetX MNXR2756

4. Isocitrate:NADP+ Oxidoreductase (Decarboxylating) Ec:1.1.1.42 (r0422)
   Isocitrate + NADP+ <=> oxalatosuccinate(3-) + H+ + NADPH  (cytosol)
   Genes: A1YE_RS14345
   KEGG R01899; MetaNetX MNXR105340

5. Oxalosuccinate:NADP+ Oxidoreductase (Decarboxylating) Ec:1.1.1.42 (r0082)
   oxalatosuccinate(3-) + H+ => 2-Oxoglutarate + CO2  (cytosol)
   Genes: A1YE_RS14345
   KEGG R00268; MetaNetX MNXR105305